Glycerophospholipid Metabolism in an organism or community that the file does not name (part 1 of 2)
Subsystem of iEco1335_W3110 (cslavenc/allofbiologyateth), a genome-scale metabolic model of an organism or community that the file does not name. It holds 225 reactions and 21 genes.

- Acetol + Nicotinamide adenine dinucleotide - reduced + H+ → (R)-Propane-1,2-diol + Nicotinamide adenine dinucleotide in the cytosol. aldose reductase (acetol), encoded by ECK3937.
- H2O + sn-Glycero-3-phosphocholine → Choline + H+ + Glycerol 3-phosphate in the cytosol. Glycerophosphodiester phosphodiesterase (Glycerophosphocholine) (EC 3.1.4.46), encoded by ECK3433.
- Dodecanoyl-ACP (n-C12:0ACP) + Glycerol 3-phosphate → 1-dodecanoyl-sn-glycerol 3-phosphate + acyl carrier protein in the cytosol. glycerol-3-phosphate acyltransferase (C12:0) (EC 2.3.1.15), encoded by ECK4033.
- 1-dodecanoyl-sn-glycerol 3-phosphate + Dodecanoyl-ACP (n-C12:0ACP) → acyl carrier protein + 1,2-didodecanoyl-sn-glycerol 3-phosphate in the cytosol. 1-tetradecanoyl-sn-glycerol 3-phosphate O-acyltransferase (n-C12:0) (EC 2.3.1.51), encoded by ECK3009.
- 1,2-didodecanoyl-sn-glycerol 3-phosphate + H+ + CTP → CDP-1,2-didodecanoylglycerol + Diphosphate in the cytosol. CDP-diacylglycerol synthetase (n-C12:0) (EC 2.7.7.41), encoded by ECK0174.
- H2O + CDP-1,2-didodecanoylglycerol → 1,2-didodecanoyl-sn-glycerol 3-phosphate + CMP + 2 H+ in the cytosol. CDP-Diacylglycerol pyrophostatase (n-C12:0) (EC 3.6.1.26), encoded by ECK3910.
- 1,2-didodecanoyl-sn-glycerol 3-phosphate + H2O → Phosphate + 1,2-Diacyl-sn-glycerol (didodecanoyl, n-C12:0) in the cytosol. Phosphatidate phosphatase (n-C12:0) (EC 3.1.3.4), encoded by ECK1273.
- ATP + 1,2-Diacyl-sn-glycerol (didodecanoyl, n-C12:0) → ADP + 1,2-didodecanoyl-sn-glycerol 3-phosphate + H+ in the cytosol. diacylglycerol kinase (n-C12:0) (EC 2.7.1.107), encoded by ECK4034.
- Glycerol 3-phosphate + CDP-1,2-didodecanoylglycerol → CMP + H+ + Phosphatidylglycerophosphate (didodecanoyl, n-C12:0) in the cytosol. Phosphatidylglycerol synthase (n-C12:0) (EC 2.7.8.5), encoded by ECK1911.
- Phosphatidylglycerophosphate (didodecanoyl, n-C12:0) + H2O → Phosphatidylglycerol (didodecanoyl, n-C12:0) + Phosphate in the cytosol. phosphatidylglycerol phosphate phosphatase (n-C14:0) (EC 3.1.3.27), encoded by (ECK1273) or (ECK0412).
- 2-Acyl-sn-glycero-3-phosphoethanolamine (n-C12:0) + Phosphatidylglycerol (didodecanoyl, n-C12:0) → acyl phosphatidylglycerol (n-C12:0) + sn-Glycero-3-phosphoethanolamine in the cytosol. Lysophospholipase L2 (acyltransferase, 2-acyl-glycerophosphoethanolamine, n-C12:0), encoded by ECK3819.
- H2O + sn-Glycero-3-phosphoethanolamine → Ethanolamine + H+ + Glycerol 3-phosphate in the cytosol. Glycerophosphodiester phosphodiesterase (Glycerophosphoethanolamine) (EC 3.1.4.46), encoded by ECK3433.
- Myristoyl-ACP (n-C14:0ACP) + Glycerol 3-phosphate → acyl carrier protein + 1-tetradecanoyl-sn-glycerol 3-phosphate in the cytosol. glycerol-3-phosphate acyltransferase (C14:0) (EC 2.3.1.15), encoded by ECK4033.
- 1-tetradecanoyl-sn-glycerol 3-phosphate + Myristoyl-ACP (n-C14:0ACP) → acyl carrier protein + 1,2-ditetradecanoyl-sn-glycerol 3-phosphate in the cytosol. 1-tetradecanoyl-sn-glycerol 3-phosphate O-acyltransferase (n-C14:0) (EC 2.3.1.51), encoded by ECK3009.
- 1,2-ditetradecanoyl-sn-glycerol 3-phosphate + H+ + CTP → CDP-1,2-ditetradecanoylglycerol + Diphosphate in the cytosol. CDP-diacylglycerol synthetase (n-C14:0) (EC 2.7.7.41), encoded by ECK0174.
- CDP-1,2-ditetradecanoylglycerol + H2O → CMP + 2 H+ + 1,2-ditetradecanoyl-sn-glycerol 3-phosphate in the cytosol. CDP-Diacylglycerol pyrophostatase (n-C14:0) (EC 3.6.1.26), encoded by ECK3910.
- H2O + 1,2-ditetradecanoyl-sn-glycerol 3-phosphate → 1,2-Diacyl-sn-glycerol (ditetradecanoyl, n-C14:0) + Phosphate in the cytosol. Phosphatidate phosphatase (n-C14:0) (EC 3.1.3.4), encoded by ECK1273.
- 1,2-Diacyl-sn-glycerol (ditetradecanoyl, n-C14:0) + ATP → ADP + H+ + 1,2-ditetradecanoyl-sn-glycerol 3-phosphate in the cytosol. diacylglycerol kinase (n-C14:0) (EC 2.7.1.107), encoded by ECK4034.
- CDP-1,2-ditetradecanoylglycerol + Glycerol 3-phosphate → CMP + Phosphatidylglycerophosphate (ditetradecanoyl, n-C14:0) + H+ in the cytosol. Phosphatidylglycerol synthase (n-C14:0) (EC 2.7.8.5), encoded by ECK1911.
- Phosphatidylglycerophosphate (ditetradecanoyl, n-C14:0) + H2O → Phosphate + Phosphatidylglycerol (ditetradecanoyl, n-C14:0) in the cytosol. phosphatidylglycerol phosphate phosphatase (n-C14:0) (EC 3.1.3.27), encoded by (ECK0412) or (ECK1273).
- 2-Acyl-sn-glycero-3-phosphoethanolamine (n-C14:0) + Phosphatidylglycerol (ditetradecanoyl, n-C14:0) → acyl phosphatidylglycerol (n-C14:0) + sn-Glycero-3-phosphoethanolamine in the cytosol. Lysophospholipase L2 (acyltransferase, 2-acyl-glycerophosphoethanolamine, n-C14:0), encoded by ECK3819.
- 2-Acyl-sn-glycero-3-phosphoglycerol (n-C14:0) + Phosphatidylglycerol (ditetradecanoyl, n-C14:0) → acyl phosphatidylglycerol (n-C14:0) + Glycerophosphoglycerol in the cytosol. Lysophospholipase L2 (acyltransferase, 2-acyl-glycerophosphoglycerol, n-C14:0), encoded by ECK3819.
- Glycerophosphoglycerol + H2O → Glycerol + H+ + Glycerol 3-phosphate in the cytosol. Glycerophosphodiester phosphodiesterase (Glycerophosphoglycerol) (EC 3.1.4.46), encoded by ECK3433.
- cis-tetradec-7-enoyl-[acyl-carrier protein] (n-C14:1) + Glycerol 3-phosphate → acyl carrier protein + 1-tetradec-7-enoyl-sn-glycerol 3-phosphate in the cytosol. glycerol-3-phosphate acyltransferase (C14:1) (EC 2.3.1.15), encoded by ECK4033.
- cis-tetradec-7-enoyl-[acyl-carrier protein] (n-C14:1) + 1-tetradec-7-enoyl-sn-glycerol 3-phosphate → acyl carrier protein + 1,2-ditetradec-7-enoyl-sn-glycerol 3-phosphate in the cytosol. 1-tetradec-7-enoyl-sn-glycerol 3-phosphate O-acyltransferase (n-C14:1) (EC 2.3.1.51), encoded by ECK3009.
- 1,2-ditetradec-7-enoyl-sn-glycerol 3-phosphate + H+ + CTP → CDP-1,2-ditetradec-7-enoylglycerol + Diphosphate in the cytosol. CDP-diacylglycerol synthetase (n-C14:1) (EC 2.7.7.41), encoded by ECK0174.
- CDP-1,2-ditetradec-7-enoylglycerol + H2O → CMP + 2 H+ + 1,2-ditetradec-7-enoyl-sn-glycerol 3-phosphate in the cytosol. CDP-Diacylglycerol pyrophostatase (n-C14:1) (EC 3.6.1.26), encoded by ECK3910.
- H2O + 1,2-ditetradec-7-enoyl-sn-glycerol 3-phosphate → Phosphate + 1,2-Diacyl-sn-glycerol (ditetradec-7-enoyl, n-C14:1) in the cytosol. Phosphatidate phosphatase (n-C14:1) (EC 3.1.3.4), encoded by ECK1273.
- ATP + 1,2-Diacyl-sn-glycerol (ditetradec-7-enoyl, n-C14:1) → H+ + ADP + 1,2-ditetradec-7-enoyl-sn-glycerol 3-phosphate in the cytosol. diacylglycerol kinase (n-C14:1) (EC 2.7.1.107), encoded by ECK4034.
- CDP-1,2-ditetradec-7-enoylglycerol + Glycerol 3-phosphate → Phosphatidylglycerophosphate (ditetradec-7-enoyl, n-C14:1) + H+ + CMP in the cytosol. Phosphatidylglycerol synthase (n-C14:1) (EC 2.7.8.5), encoded by ECK1911.
- Phosphatidylglycerophosphate (ditetradec-7-enoyl, n-C14:1) + H2O → Phosphatidylglycerol (ditetradec-7-enoyl, n-C14:1) + Phosphate in the cytosol. phosphatidylglycerol phosphate phosphatase (n-C14:1) (EC 3.1.3.27), encoded by (ECK1273) or (ECK0412).
- 2-Acyl-sn-glycero-3-phosphoethanolamine (n-C14:1) + Phosphatidylglycerol (ditetradec-7-enoyl, n-C14:1) → acyl phosphatidylglycerol (n-C14:1) + sn-Glycero-3-phosphoethanolamine in the cytosol. Lysophospholipase L2 (acyltransferase, 2-acyl-glycerophosphoethanolamine, n-C14:1), encoded by ECK3819.
- 2-Acyl-sn-glycero-3-phosphoglycerol (n-C14:1) + Phosphatidylglycerol (ditetradec-7-enoyl, n-C14:1) → acyl phosphatidylglycerol (n-C14:1) + Glycerophosphoglycerol in the cytosol. Lysophospholipase L2 (acyltransferase, 2-acyl-glycerophosphoglycerol, n-C14:1), encoded by ECK3819.
- CDP-1,2-ditetradec-7-enoylglycerol + L-Serine → CMP + H+ + phosphatidylserine (ditetradec-7-enoyl, n-C14:1) in the cytosol. Phosphatidylserine syntase (n-C14:1) (EC 2.7.8.8), encoded by ECK2583.
- phosphatidylserine (ditetradec-7-enoyl, n-C14:1) + H+ → phosphatidylethanolamine (ditetradec-7-enoyl, n-C14:1) + CO2 in the cytosol. Phosphatidylserine decarboxylase (n-C14:1) (EC 4.1.1.65), encoded by ECK4156.
- Glycerol 3-phosphate + Palmitoyl-ACP (n-C16:0ACP) → acyl carrier protein + 1-hexadecanoyl-sn-glycerol 3-phosphate in the cytosol. glycerol-3-phosphate acyltransferase (C16:0) (EC 2.3.1.15), encoded by ECK4033.
- Palmitoyl-ACP (n-C16:0ACP) + 1-hexadecanoyl-sn-glycerol 3-phosphate → 1,2-dihexadecanoyl-sn-glycerol 3-phosphate + acyl carrier protein in the cytosol. 1-hexadecanoyl-sn-glycerol 3-phosphate O-acyltransferase (n-C16:0) (EC 2.3.1.51), encoded by ECK3009.
- 1,2-dihexadecanoyl-sn-glycerol 3-phosphate + H+ + CTP → CDP-1,2-dihexadecanoylglycerol + Diphosphate in the cytosol. CDP-diacylglycerol synthetase (n-C16:0) (EC 2.7.7.41), encoded by ECK0174.
- CDP-1,2-dihexadecanoylglycerol + H2O → CMP + 1,2-dihexadecanoyl-sn-glycerol 3-phosphate + 2 H+ in the cytosol. CDP-Diacylglycerol pyrophostatase (n-C16:0) (EC 3.6.1.26), encoded by ECK3910.
- H2O + 1,2-dihexadecanoyl-sn-glycerol 3-phosphate → 1,2-Diacyl-sn-glycerol (dihexadecanoyl, n-C16:0) + Phosphate in the cytosol. Phosphatidate phosphatase (n-C16:0) (EC 3.1.3.4), encoded by ECK1273.
- 1,2-Diacyl-sn-glycerol (dihexadecanoyl, n-C16:0) + ATP → ADP + H+ + 1,2-dihexadecanoyl-sn-glycerol 3-phosphate in the cytosol. diacylglycerol kinase (n-C16:0) (EC 2.7.1.107), encoded by ECK4034.
- CDP-1,2-dihexadecanoylglycerol + Glycerol 3-phosphate → CMP + Phosphatidylglycerophosphate (dihexadecanoyl, n-C16:0) + H+ in the cytosol. Phosphatidylglycerol synthase (n-C16:0) (EC 2.7.8.5), encoded by ECK1911.
- Phosphatidylglycerophosphate (dihexadecanoyl, n-C16:0) + H2O → Phosphatidylglycerol (dihexadecanoyl, n-C16:0) + Phosphate in the cytosol. phosphatidylglycerol phosphate phosphatase (n-C16:0) (EC 3.1.3.27), encoded by (ECK0412) or (ECK1273).
- Phosphatidylglycerol (dihexadecanoyl, n-C16:0) + 2-Acyl-sn-glycero-3-phosphoethanolamine (n-C16:0) → acyl phosphatidylglycerol (n-C16:0) + sn-Glycero-3-phosphoethanolamine in the cytosol. Lysophospholipase L2 (acyltransferase, 2-acyl-glycerophosphoethanolamine, n-C16:0), encoded by ECK3819.
- Phosphatidylglycerol (dihexadecanoyl, n-C16:0) + 2-Acyl-sn-glycero-3-phosphoglycerol (n-C16:0) → acyl phosphatidylglycerol (n-C16:0) + Glycerophosphoglycerol in the cytosol. Lysophospholipase L2 (acyltransferase, 2-acyl-glycerophosphoglycerol, n-C16:0), encoded by ECK3819.
- CDP-1,2-dihexadecanoylglycerol + L-Serine → CMP + H+ + phosphatidylserine (dihexadecanoyl, n-C16:0) in the cytosol. Phosphatidylserine syntase (n-C16:0) (EC 2.7.8.8), encoded by ECK2583.
- phosphatidylserine (dihexadecanoyl, n-C16:0) + H+ → CO2 + phosphatidylethanolamine (dihexadecanoyl, n-C16:0) in the cytosol. Phosphatidylserine decarboxylase (n-C16:0) (EC 4.1.1.65), encoded by ECK4156.
- Glycerol 3-phosphate + cis-hexadec-9-enoyl-[acyl-carrier protein] (n-C16:1) → acyl carrier protein + 1-hexadec-9-enoyl-sn-glycerol 3-phosphate in the cytosol. glycerol-3-phosphate acyltransferase (C16:1) (EC 2.3.1.15), encoded by ECK4033.
- cis-hexadec-9-enoyl-[acyl-carrier protein] (n-C16:1) + 1-hexadec-9-enoyl-sn-glycerol 3-phosphate → acyl carrier protein + 1,2-dihexadec-9-enoyl-sn-glycerol 3-phosphate in the cytosol. 1-hexadec-7-enoyl-sn-glycerol 3-phosphate O-acyltransferase (n-C16:1) (EC 2.3.1.51), encoded by ECK3009.
- CTP + H+ + 1,2-dihexadec-9-enoyl-sn-glycerol 3-phosphate → CDP-1,2-dihexadec-9-enoylglycerol + Diphosphate in the cytosol. CDP-diacylglycerol synthetase (n-C16:1) (EC 2.7.7.41), encoded by ECK0174.
- CDP-1,2-dihexadec-9-enoylglycerol + H2O → CMP + 2 H+ + 1,2-dihexadec-9-enoyl-sn-glycerol 3-phosphate in the cytosol. CDP-Diacylglycerol pyrophostatase (n-C16:1) (EC 3.6.1.26), encoded by ECK3910.
- H2O + 1,2-dihexadec-9-enoyl-sn-glycerol 3-phosphate → Phosphate + 1,2-Diacyl-sn-glycerol (dihexadec-9-enoyl, n-C16:1) in the cytosol. Phosphatidate phosphatase (n-C16:1) (EC 3.1.3.4), encoded by ECK1273.
- ATP + 1,2-Diacyl-sn-glycerol (dihexadec-9-enoyl, n-C16:1) → ADP + H+ + 1,2-dihexadec-9-enoyl-sn-glycerol 3-phosphate in the cytosol. diacylglycerol kinase (n-C16:1) (EC 2.7.1.107), encoded by ECK4034.
- CDP-1,2-dihexadec-9-enoylglycerol + Glycerol 3-phosphate → Phosphatidylglycerophosphate (dihexadec-9-enoyl, n-C16:1) + CMP + H+ in the cytosol. Phosphatidylglycerol synthase (n-C16:1) (EC 2.7.8.5), encoded by ECK1911.
- Phosphatidylglycerophosphate (dihexadec-9-enoyl, n-C16:1) + H2O → Phosphate + Phosphatidylglycerol (dihexadec-9-enoyl, n-C16:1) in the cytosol. phosphatidylglycerol phosphate phosphatase (n-C16:1) (EC 3.1.3.27), encoded by (ECK0412) or (ECK1273).
- Phosphatidylglycerol (dihexadec-9-enoyl, n-C16:1) + 2 S-Adenosyl-L-methionine → 2 S-Adenosyl-L-homocysteine + 2 H+ + cyclopropane phosphatidylglycerol (dihexadec-9,10-cyclo-anoyl, n-C16:0 cyclo) in the cytosol. cyclopropane fatty acid synthase (Phosphatidylglycerol, n-C16:0) (EC 2.1.1.79), encoded by ECK1657.
- Phosphatidylglycerol (dihexadec-9-enoyl, n-C16:1) + 2-Acyl-sn-glycero-3-phosphoethanolamine (n-C16:1) → acyl phosphatidylglycerol (n-C16:1) + sn-Glycero-3-phosphoethanolamine in the cytosol. Lysophospholipase L2 (acyltransferase, 2-acyl-glycerophosphoethanolamine, n-C16:1), encoded by ECK3819.
- 2-Acyl-sn-glycero-3-phosphoglycerol (n-C16:1) + Phosphatidylglycerol (dihexadec-9-enoyl, n-C16:1) → acyl phosphatidylglycerol (n-C16:1) + Glycerophosphoglycerol in the cytosol. Lysophospholipase L2 (acyltransferase, 2-acyl-glycerophosphoglycerol, n-C16:1), encoded by ECK3819.
- CDP-1,2-dihexadec-9-enoylglycerol + L-Serine → CMP + H+ + phosphatidylserine (dihexadec-9-enoyl, n-C16:1) in the cytosol. Phosphatidylserine syntase (n-C16:1) (EC 2.7.8.8), encoded by ECK2583.
- H+ + phosphatidylserine (dihexadec-9-enoyl, n-C16:1) → phosphatidylethanolamine (dihexadec-9enoyl, n-C16:1) + CO2 in the cytosol. Phosphatidylserine decarboxylase (n-C16:1) (EC 4.1.1.65), encoded by ECK4156.
- phosphatidylethanolamine (dihexadec-9enoyl, n-C16:1) + 2 S-Adenosyl-L-methionine → 2 S-Adenosyl-L-homocysteine + 2 H+ + cyclopropane phosphatidylethanolamine (dihexadec-9,10-cyclo-anoyl, n-C16:0 cyclo) in the cytosol. cyclopropane fatty acid synthase (Phosphatidylethanolamine, n-C16:0) (EC 2.1.1.79), encoded by ECK1657.
- Octadecanoyl-ACP (n-C18:0ACP) + Glycerol 3-phosphate → acyl carrier protein + 1-octadecanoyl-sn-glycerol 3-phosphate in the cytosol. glycerol-3-phosphate acyltransferase (C18:0) (EC 2.3.1.15), encoded by ECK4033.
- Octadecanoyl-ACP (n-C18:0ACP) + 1-octadecanoyl-sn-glycerol 3-phosphate → acyl carrier protein + 1,2-dioctadecanoyl-sn-glycerol 3-phosphate in the cytosol. 1-octadecanoyl-sn-glycerol 3-phosphate O-acyltransferase (n-C18:0) (EC 2.3.1.51), encoded by ECK3009.
- 1,2-dioctadecanoyl-sn-glycerol 3-phosphate + H+ + CTP → CDP-1,2-dioctadecanoylglycerol + Diphosphate in the cytosol. CDP-diacylglycerol synthetase (n-C18:0) (EC 2.7.7.41), encoded by ECK0174.
- H2O + CDP-1,2-dioctadecanoylglycerol → CMP + 1,2-dioctadecanoyl-sn-glycerol 3-phosphate + 2 H+ in the cytosol. CDP-Diacylglycerol pyrophostatase (n-C18:0) (EC 3.6.1.26), encoded by ECK3910.
- 1,2-dioctadecanoyl-sn-glycerol 3-phosphate + H2O → 1,2-Diacyl-sn-glycerol (dioctadecanoyl, n-C18:0) + Phosphate in the cytosol. Phosphatidate phosphatase (n-C18:0) (EC 3.1.3.4), encoded by ECK1273.
- 1,2-Diacyl-sn-glycerol (dioctadecanoyl, n-C18:0) + ATP → ADP + H+ + 1,2-dioctadecanoyl-sn-glycerol 3-phosphate in the cytosol. diacylglycerol kinase (n-C18:0) (EC 2.7.1.107), encoded by ECK4034.
- Glycerol 3-phosphate + CDP-1,2-dioctadecanoylglycerol → CMP + H+ + Phosphatidylglycerophosphate (dioctadecanoyl, n-C18:0) in the cytosol. Phosphatidylglycerol synthase (n-C18:0) (EC 2.7.8.5), encoded by ECK1911.
- H2O + Phosphatidylglycerophosphate (dioctadecanoyl, n-C18:0) → Phosphatidylglycerol (dioctadecanoyl, n-C18:0) + Phosphate in the cytosol. phosphatidylglycerol phosphate phosphatase (n-C18:0) (EC 3.1.3.27), encoded by (ECK1273) or (ECK0412).
- 2-Acyl-sn-glycero-3-phosphoethanolamine (n-C18:0) + Phosphatidylglycerol (dioctadecanoyl, n-C18:0) → acyl phosphatidylglycerol (n-C18:0) + sn-Glycero-3-phosphoethanolamine in the cytosol. Lysophospholipase L2 (acyltransferase, 2-acyl-glycerophosphoethanolamine, n-C18:0), encoded by ECK3819.
- 2-Acyl-sn-glycero-3-phosphoglycerol (n-C18:0) + Phosphatidylglycerol (dioctadecanoyl, n-C18:0) → acyl phosphatidylglycerol (n-C18:0) + Glycerophosphoglycerol in the cytosol. Lysophospholipase L2 (acyltransferase, 2-acyl-glycerophosphoglycerol, n-C18:0), encoded by ECK3819.
- L-Serine + CDP-1,2-dioctadecanoylglycerol → CMP + H+ + phosphatidylserine (dioctadecanoyl, n-C18:0) in the cytosol. Phosphatidylserine syntase (n-C18:0) (EC 2.7.8.8), encoded by ECK2583.
- H+ + phosphatidylserine (dioctadecanoyl, n-C18:0) → phosphatidylethanolamine (dioctadecanoyl, n-C18:0) + CO2 in the cytosol. Phosphatidylserine decarboxylase (n-C18:0) (EC 4.1.1.65), encoded by ECK4156.
- cis-octadec-11-enoyl-(acyl-carrier protein) (n-C18:1) + Glycerol 3-phosphate → acyl carrier protein + 1-octadec-11-enoyl-sn-glycerol 3-phosphate in the cytosol. glycerol-3-phosphate acyltransferase (C18:1) (EC 2.3.1.15), encoded by ECK4033.
- cis-octadec-11-enoyl-(acyl-carrier protein) (n-C18:1) + 1-octadec-11-enoyl-sn-glycerol 3-phosphate → 1,2-dioctadec-11-enoyl-sn-glycerol 3-phosphate + acyl carrier protein in the cytosol. 1-octadec-7-enoyl-sn-glycerol 3-phosphate O-acyltransferase (n-C18:1) (EC 2.3.1.51), encoded by ECK3009.
- 1,2-dioctadec-11-enoyl-sn-glycerol 3-phosphate + H+ + CTP → CDP-1,2-dioctadec-11-enoylglycerol + Diphosphate in the cytosol. CDP-diacylglycerol synthetase (n-C18:1) (EC 2.7.7.41), encoded by ECK0174.
- H2O + CDP-1,2-dioctadec-11-enoylglycerol → 1,2-dioctadec-11-enoyl-sn-glycerol 3-phosphate + CMP + 2 H+ in the cytosol. CDP-Diacylglycerol pyrophostatase (n-C18:1) (EC 3.6.1.26), encoded by ECK3910.
- 1,2-dioctadec-11-enoyl-sn-glycerol 3-phosphate + H2O → Phosphate + 1,2-Diacyl-sn-glycerol (dioctadec-11-enoyl, n-C18:1) in the cytosol. Phosphatidate phosphatase (n-C18:1) (EC 3.1.3.4), encoded by ECK1273.
- ATP + 1,2-Diacyl-sn-glycerol (dioctadec-11-enoyl, n-C18:1) → 1,2-dioctadec-11-enoyl-sn-glycerol 3-phosphate + ADP + H+ in the cytosol. diacylglycerol kinase (n-C18:1) (EC 2.7.1.107), encoded by ECK4034.
- Glycerol 3-phosphate + CDP-1,2-dioctadec-11-enoylglycerol → Phosphatidylglycerophosphate (dioctadec-11-enoyl, n-C18:1) + CMP + H+ in the cytosol. Phosphatidylglycerol synthase (n-C18:1) (EC 2.7.8.5), encoded by ECK1911.
- Phosphatidylglycerophosphate (dioctadec-11-enoyl, n-C18:1) + H2O → Phosphatidylglycerol (dioctadec-11-enoyl, n-C18:1) + Phosphate in the cytosol. phosphatidylglycerol phosphate phosphatase (n-C18:1) (EC 3.1.3.27), encoded by (ECK0412) or (ECK1273).
- Phosphatidylglycerol (dioctadec-11-enoyl, n-C18:1) + 2 S-Adenosyl-L-methionine → 2 S-Adenosyl-L-homocysteine + 2 H+ + cyclopropane phosphatidylglycerol (dioctadec-11,12-cyclo-anoyl, n-C18:0 cyclo) in the cytosol. cyclopropane fatty acid synthase (Phosphatidylglycerol, n-C18:0) (EC 2.1.1.79), encoded by ECK1657.
- Phosphatidylglycerol (dioctadec-11-enoyl, n-C18:1) + 2-Acyl-sn-glycero-3-phosphoethanolamine (n-C18:1) → acyl phosphatidylglycerol (n-C18:1) + sn-Glycero-3-phosphoethanolamine in the cytosol. Lysophospholipase L2 (acyltransferase, 2-acyl-glycerophosphoethanolamine, n-C18:1), encoded by ECK3819.
- 2-Acyl-sn-glycero-3-phosphoglycerol (n-C18:1) + Phosphatidylglycerol (dioctadec-11-enoyl, n-C18:1) → acyl phosphatidylglycerol (n-C18:1) + Glycerophosphoglycerol in the cytosol. Lysophospholipase L2 (acyltransferase, 2-acyl-glycerophosphoglycerol, n-C18:1), encoded by ECK3819.
- L-Serine + CDP-1,2-dioctadec-11-enoylglycerol → H+ + CMP + phosphatidylserine (dioctadec-11-enoyl, n-C18:1) in the cytosol. Phosphatidylserine syntase (n-C18:1) (EC 2.7.8.8), encoded by ECK2583.
- H+ + phosphatidylserine (dioctadec-11-enoyl, n-C18:1) → CO2 + phosphatidylethanolamine (dioctadec-11-enoyl, n-C18:1) in the cytosol. Phosphatidylserine decarboxylase (n-C18:1) (EC 4.1.1.65), encoded by ECK4156.
- phosphatidylethanolamine (dioctadec-11-enoyl, n-C18:1) + 2 S-Adenosyl-L-methionine → cyclopropane phosphatidylethanolamine (dioctadec-11,12-cyclo-anoyl, n-C18:0 cyclo) + 2 S-Adenosyl-L-homocysteine + 2 H+ in the cytosol. cyclopropane fatty acid synthase (Phosphatidylethanolamine, n-C18:0) (EC 2.1.1.79), encoded by ECK1657.
- CDP-1,2-ditetradecanoylglycerol + L-Serine → phosphatidylserine (ditetradecanoyl, n-C14:0) + CMP + H+ in the cytosol. Phosphatidylserine syntase (n-C14:0) (EC 2.7.8.8), encoded by ECK2583.
- phosphatidylserine (ditetradecanoyl, n-C14:0) + H+ → phosphatidylethanolamine (ditetradecanoyl, n-C14:0) + CO2 in the cytosol. Phosphatidylserine decarboxylase (n-C14:0) (EC 4.1.1.65), encoded by ECK4156.
- 2-Acyl-sn-glycero-3-phosphoglycerol (n-C12:0) + Phosphatidylglycerol (didodecanoyl, n-C12:0) → acyl phosphatidylglycerol (n-C12:0) + Glycerophosphoglycerol in the cytosol. Lysophospholipase L2 (acyltransferase, 2-acyl-glycerophosphoglycerol, n-C12:0), encoded by ECK3819.
- L-Serine + CDP-1,2-didodecanoylglycerol → H+ + CMP + phosphatidylserine (didodecanoyl, n-C12:0) in the cytosol. Phosphatidylserine syntase (n-C12:0) (EC 2.7.8.8), encoded by ECK2583.
- H+ + phosphatidylserine (didodecanoyl, n-C12:0) → phosphatidylethanolamine (didodecanoyl, n-C12:0) + CO2 in the cytosol. Phosphatidylserine decarboxylase (n-C12:0) (EC 4.1.1.65), encoded by ECK4156.
- H2O + sn-Glycero-3-phosphocholine → Glycerol 3-phosphate + H+ + Choline in the periplasm. Glycerophosphodiester phosphodiesterase (Glycerophosphocholine) (EC 3.1.4.46), encoded by ECK2231.
- H2O + Glycerophosphoserine → L-Serine + H+ + Glycerol 3-phosphate in the cytosol. Glycerophosphodiester phosphodiesterase (Glycerophosphoserine) (EC 3.1.4.46), encoded by ECK3433.
- H2O + Glycerophosphoserine → H+ + L-Serine + Glycerol 3-phosphate in the periplasm. Glycerophosphodiester phosphodiesterase (Glycerophosphoserine) (EC 3.1.4.46), encoded by ECK2231.
- H2O + sn-Glycero-3-phospho-1-inositol → H+ + myo-Inositol + Glycerol 3-phosphate in the cytosol. Glycerophosphodiester phosphodiesterase (Glycerophosphoinositol) (EC 3.1.4.46), encoded by ECK3433.
- H2O + sn-Glycero-3-phospho-1-inositol → Glycerol 3-phosphate + H+ + myo-Inositol in the periplasm. Glycerophosphodiester phosphodiesterase (Glycerophosphoinositol) (EC 3.1.4.46), encoded by ECK2231.
- H2O + 2-dodecanoyl-sn-glycerol 3-phosphate → Dodecanoate (n-C12:0) + 2 H+ + Glycerol 3-phosphate in the cytosol. Lysophospholipase L2 (2-acylglycerophosphotidate, n-C12:0) (EC 3.1.1.5), encoded by ECK3819.
- 2-Acyl-sn-glycero-3-phosphoethanolamine (n-C12:0) + ATP + Dodecanoate (n-C12:0) → Diphosphate + phosphatidylethanolamine (didodecanoyl, n-C12:0) + AMP in the cytosol. 2-acyl-glycerophospho-ethanolamine acyltransferase (n-C12:0) (EC 2.3.1.40), encoded by ECK2832.
- ATP + Dodecanoate (n-C12:0) + 2-Acyl-sn-glycero-3-phosphoglycerol (n-C12:0) → AMP + Diphosphate + Phosphatidylglycerol (didodecanoyl, n-C12:0) in the cytosol. 2-acyl-glycerophospho-glycerol acyltransferase (n-C12:0) (EC 2.3.1.40), encoded by ECK2832.
- 2-tetradecanoyl-sn-glycerol 3-phosphate + H2O → tetradecanoate (n-C14:0) + 2 H+ + Glycerol 3-phosphate in the cytosol. Lysophospholipase L2 (2-acylglycerophosphotidate, n-C14:0) (EC 3.1.1.5), encoded by ECK3819.
- ATP + 2-Acyl-sn-glycero-3-phosphoethanolamine (n-C14:0) + tetradecanoate (n-C14:0) → phosphatidylethanolamine (ditetradecanoyl, n-C14:0) + AMP + Diphosphate in the cytosol. 2-acyl-glycerophospho-ethanolamine acyltransferase (n-C14:0) (EC 2.3.1.40), encoded by ECK2832.
- 2-Acyl-sn-glycero-3-phosphoglycerol (n-C14:0) + ATP + tetradecanoate (n-C14:0) → Phosphatidylglycerol (ditetradecanoyl, n-C14:0) + Diphosphate + AMP in the cytosol. 2-acyl-glycerophospho-glycerol acyltransferase (n-C14:0) (EC 2.3.1.40), encoded by ECK2832.
- 2-tetradec-7-enoyl-sn-glycerol 3-phosphate + H2O → tetradecenoate (n-C14:1) + 2 H+ + Glycerol 3-phosphate in the cytosol. Lysophospholipase L2 (2-acylglycerophosphotidate, n-C14:1) (EC 3.1.1.5), encoded by ECK3819.
- ATP + 2-Acyl-sn-glycero-3-phosphoethanolamine (n-C14:1) + tetradecenoate (n-C14:1) → Diphosphate + AMP + phosphatidylethanolamine (ditetradec-7-enoyl, n-C14:1) in the cytosol. 2-acyl-glycerophospho-ethanolamine acyltransferase (n-C14:1) (EC 2.3.1.40), encoded by ECK2832.
- ATP + tetradecenoate (n-C14:1) + 2-Acyl-sn-glycero-3-phosphoglycerol (n-C14:1) → Phosphatidylglycerol (ditetradec-7-enoyl, n-C14:1) + Diphosphate + AMP in the cytosol. 2-acyl-glycerophospho-glycerol acyltransferase (n-C14:1) (EC 2.3.1.40), encoded by ECK2832.
- H2O + 2-hexadecanoyl-sn-glycerol 3-phosphate → Hexadecanoate (n-C16:0) + 2 H+ + Glycerol 3-phosphate in the cytosol. Lysophospholipase L2 (2-acylglycerophosphotidate, n-C16:0) (EC 3.1.1.5), encoded by ECK3819.
- Hexadecanoate (n-C16:0) + ATP + 2-Acyl-sn-glycero-3-phosphoethanolamine (n-C16:0) → Diphosphate + AMP + phosphatidylethanolamine (dihexadecanoyl, n-C16:0) in the cytosol. 2-acyl-glycerophospho-ethanolamine acyltransferase (n-C16:0) (EC 2.3.1.40), encoded by ECK2832.
- ATP + 2-Acyl-sn-glycero-3-phosphoglycerol (n-C16:0) + Hexadecanoate (n-C16:0) → Phosphatidylglycerol (dihexadecanoyl, n-C16:0) + Diphosphate + AMP in the cytosol. 2-acyl-glycerophospho-glycerol acyltransferase (n-C16:0) (EC 2.3.1.40), encoded by ECK2832.
- H2O + 2-hexadec-9-enoyl-sn-glycerol 3-phosphate → Hexadecenoate (n-C16:1) + 2 H+ + Glycerol 3-phosphate in the cytosol. Lysophospholipase L2 (2-acylglycerophosphotidate, n-C16:1) (EC 3.1.1.5), encoded by ECK3819.
- ATP + 2-Acyl-sn-glycero-3-phosphoethanolamine (n-C16:1) + Hexadecenoate (n-C16:1) → Diphosphate + AMP + phosphatidylethanolamine (dihexadec-9enoyl, n-C16:1) in the cytosol. 2-acyl-glycerophospho-ethanolamine acyltransferase (n-C16:1) (EC 2.3.1.40), encoded by ECK2832.
- ATP + 2-Acyl-sn-glycero-3-phosphoglycerol (n-C16:1) + Hexadecenoate (n-C16:1) → Diphosphate + AMP + Phosphatidylglycerol (dihexadec-9-enoyl, n-C16:1) in the cytosol. 2-acyl-glycerophospho-glycerol acyltransferase (n-C16:1) (EC 2.3.1.40), encoded by ECK2832.
- H2O + 2-octadecanoyl-sn-glycerol 3-phosphate → octadecanoate (n-C18:0) + 2 H+ + Glycerol 3-phosphate in the cytosol. Lysophospholipase L2 (2-acylglycerophosphotidate, n-C18:0) (EC 3.1.1.5), encoded by ECK3819.
- 2-Acyl-sn-glycero-3-phosphoethanolamine (n-C18:0) + ATP + octadecanoate (n-C18:0) → Diphosphate + AMP + phosphatidylethanolamine (dioctadecanoyl, n-C18:0) in the cytosol. 2-acyl-glycerophospho-ethanolamine acyltransferase (n-C18:0) (EC 2.3.1.40), encoded by ECK2832.
- ATP + 2-Acyl-sn-glycero-3-phosphoglycerol (n-C18:0) + octadecanoate (n-C18:0) → Diphosphate + AMP + Phosphatidylglycerol (dioctadecanoyl, n-C18:0) in the cytosol. 2-acyl-glycerophospho-glycerol acyltransferase (n-C18:0) (EC 2.3.1.40), encoded by ECK2832.